Path2Models BMID000000142230: Biosynthesis of unsaturated fatty acids
Organism: Sinorhizobium meliloti (strain BL225C)
10 reactions and 21 genes.
The model assigns no subsystems; reactions are grouped by the KEGG pathway of their KEGG reaction, so a group may be only a fragment of its pathway. Arrows are two-way because the pipeline did not curate directions.

reaction | equation | compartment | EC | gene rule | PMID
MNXR1839_i: R07765 | H(+) + NADH(2-) + (2E)-Octadecenoyl-[acp] <-> Octadecanoyl-[acyl-carrier protein] + NAD(+) | intracellular | 1.3.1.93 | SinmeB_0510 or SinmeB_3350 or SinmeB_5754 | -
MNXR148_i: R07764 | H2O + (2E)-Octadecenoyl-[acp] <-> 3-Hydroxyoctadecanoyl-[acp] | intracellular | 4.2.1.134 | SinmeB_1135 or SinmeB_1753 | -
MNXR192_i: R07763 | H(+) + 3-Oxostearoyl-[acp] + NADPH <-> 3-Hydroxyoctadecanoyl-[acp] + NADP(+) | intracellular | 1.1.1.100 | SinmeB_0766 or SinmeB_2840 or SinmeB_3469 or SinmeB_3709 or SinmeB_4192 or SinmeB_6053 or SinmeB_6140 | -
MNXR60504_i: R07759 | H(+) + 3-oxooctadecanoyl-CoA(4-) + NADPH <-> 3-hydroxyoctadecanoyl-CoA(4-) + NADP(+) | intracellular | 1.1.1.-, 1.1.1.211, 1.1.1.330 | SinmeB_0766 or SinmeB_2840 or SinmeB_3469 or SinmeB_3709 or SinmeB_4192 or SinmeB_6053 or SinmeB_6140 | -
MNXR36453_i: R07762 | CO(2) + 3-Oxostearoyl-[acp] + holo-[acyl-carrier protein] <-> carboxyacetyl-[acyl-carrier protein] + palmitoyl-[acyl-carrier protein] | intracellular | 2.3.1.179, 2.3.1.199, 2.3.1.41 | SinmeB_0768 or SinmeB_1751 or SinmeB_1752 or SinmeB_3351 | -
MNXR44311_i: R07951 | H2O + (2E,6Z,9Z,12Z,15Z,18Z)-Tetracosahexa-2,6,9,12,15,18-enoyl-CoA <-> (6Z,9Z,12Z,15Z,18Z)-3-Hydroxytetracosapenta-6,9,12,15,18-enoyl-CoA | intracellular | 4.2.1.- | SinmeB_0152 | -
MNXR1988_i: Palmitoyl-CoA hydrolase | H2O + palmitoyl-CoA <-> H(+) + palmitate + CoA | intracellular | 3.1.2.2, 3.1.2.22 | SinmeB_1649 or SinmeB_2958 or SinmeB_2991 or SinmeB_0119 | -
MNXR1990_i: Stearoyl-CoA hydrolase | H2O + stearoyl-CoA(4-) <-> H(+) + CoA + stearate | intracellular | 3.1.2.2, 3.1.2.20 | SinmeB_2958 or SinmeB_2991 | -
MNXR1991_i: Oleoyl-CoA hydrolase | H2O + oleoyl-CoA(4-) <-> H(+) + CoA + oleate | intracellular | 3.1.2.-, 3.1.2.2, 3.1.2.20 | SinmeB_2958 or SinmeB_2991 | -
MNXR44302_i: R07935 | H2O + (2E,6Z,9Z,12Z,15Z,18Z,21Z)-Tetracosahepta-2,6,9,12,15,18,21-enoyl- CoA <-> (6Z,9Z,12Z,15Z,18Z,21Z)-3-Hydroxytetracosahexa-6,9,12,15,18,21- enoyl-CoA | intracellular | 4.2.1.-, 4.2.1.74 | SinmeB_0152 | -